Model Exported from COBRA Toolbox (BioSystemsUM/merlinv4_paper): Diterpenoid biosynthesis
Organism: Toxoplasma gondii ME49
21 reactions and 12 genes.

1. ent-copalyl-diphosphate diphosphate-lyase
   ent-Copalyl diphosphate <=> Diphosphate + ent-Kaurene  (unknownCompartment1)
   Genes: TGME49_318310
   Note: Included by getKEGGModelForOrganism (using HMMs)

2. ent-kaur-16-ene,[reduced NADPH---hemoprotein reductase]:oxygen oxidoreductase (hydroxylating)
   Oxygen + [Reduced NADPH---hemoprotein reductase] + ent-Kaurene <=> H2O + [Oxidized NADPH---hemoprotein reductase] + Kaur-16-en-18-ol  (unknownCompartment1)
   Genes: TGME49_315770
   Note: Included by getKEGGModelForOrganism (using HMMs)

3. ent-Kaur-16-ene,[reduced NADPH---hemoprotein reductase]:oxygen oxidoreductase (hydroxylating)
   Oxygen + [Reduced NADPH---hemoprotein reductase] + Kaur-16-en-18-ol <=> 2 H2O + [Oxidized NADPH---hemoprotein reductase] + Kaur-16-en-18-al  (unknownCompartment1)
   Genes: TGME49_315770
   Note: Included by getKEGGModelForOrganism (using HMMs)

4. ent-Kaur-16-ene,[reduced NADPH---hemoprotein reductase]:oxygen oxidoreductase (hydroxylating)
   Oxygen + [Reduced NADPH---hemoprotein reductase] + Kaur-16-en-18-al <=> H2O + [Oxidized NADPH---hemoprotein reductase] + Kaur-16-en-18-oic acid  (unknownCompartment1)
   Genes: TGME49_315770
   Note: Included by getKEGGModelForOrganism (using HMMs)

5. ent-kaur-16-en-19-oate,[reduced NADPH---hemoprotein reductase]:oxygen oxidoreductase (hydroxylating)
   Oxygen + [Reduced NADPH---hemoprotein reductase] + Kaur-16-en-18-oic acid <=> H2O + [Oxidized NADPH---hemoprotein reductase] + ent-7alpha-Hydroxykaur-16-en-19-oic acid  (unknownCompartment1)
   Genes: TGME49_315770
   Note: Included by getKEGGModelForOrganism (using HMMs)

6. ent-kaur-16-en-19-oate,[reduced NADPH---hemoprotein reductase]:oxygen oxidoreductase (hydroxylating)
   Oxygen + [Reduced NADPH---hemoprotein reductase] + ent-7alpha-Hydroxykaur-16-en-19-oic acid <=> 2 H2O + [Oxidized NADPH---hemoprotein reductase] + Gibberellin A12 aldehyde  (unknownCompartment1)
   Genes: TGME49_315770
   Note: Included by getKEGGModelForOrganism (using HMMs)

7. ent-kaur-16-en-19-oate,[reduced NADPH---hemoprotein reductase]:oxygen oxidoreductase (hydroxylating)
   Oxygen + [Reduced NADPH---hemoprotein reductase] + ent-7alpha-Hydroxykaur-16-en-19-oic acid <=> H2O + [Oxidized NADPH---hemoprotein reductase] + 6beta,7beta-Dihydroxykaurenoic acid  (unknownCompartment1)
   Genes: TGME49_315770
   Note: Included by getKEGGModelForOrganism (using HMMs)

8. ent-kaur-16-en-19-oate,[reduced NADPH---hemoprotein reductase]:oxygen oxidoreductase (hydroxylating)
   Oxygen + [Reduced NADPH---hemoprotein reductase] + Gibberellin A12 aldehyde <=> H2O + [Oxidized NADPH---hemoprotein reductase] + Gibberellin A12  (unknownCompartment1)
   Genes: TGME49_315770
   Note: Included by getKEGGModelForOrganism (using HMMs)

9. ent-isokaurene,[reduced NADPH---hemoprotein reductase]:oxygen oxidoreductase
   Oxygen + [Reduced NADPH---hemoprotein reductase] + ent-Isokaurene <=> H2O + [Oxidized NADPH---hemoprotein reductase] + ent-2alpha-Hydroxyisokaurene  (unknownCompartment1)
   Genes: TGME49_315770
   Note: Included by getKEGGModelForOrganism (using HMMs)

10. 9beta-pimara-7,15-diene,[reduced NADPH---hemoprotein reductase]:oxygen 19-oxidoreductase
   3 Oxygen + 3 [Reduced NADPH---hemoprotein reductase] + 9beta-Pimara-7,15-diene <=> 4 H2O + 3 [Oxidized NADPH---hemoprotein reductase] + 9beta-Pimara-7,15-dien-19-oate  (unknownCompartment1)
   Genes: TGME49_315770
   Note: Included by getKEGGModelForOrganism (using HMMs)

11. ent-cassa-12,15-diene,[reduced NADPH---hemoprotein reductase]:oxygen 11-oxidoreductase
   Oxygen + [Reduced NADPH---hemoprotein reductase] + ent-Cassa-12,15-diene <=> H2O + [Oxidized NADPH---hemoprotein reductase] + ent-11beta-Hydroxycassa-12,15-diene  (unknownCompartment1)
   Genes: TGME49_315770
   Note: Included by getKEGGModelForOrganism (using HMMs)

12. stemod-13(17)-ene,[reduced NADPH---hemoprotein reductase]:oxygen 19-oxidoreductase
   3 Oxygen + 3 [Reduced NADPH---hemoprotein reductase] + Stemod-13(17)-ene <=> 4 H2O + 3 [Oxidized NADPH---hemoprotein reductase] + syn-Stemoden-19-oate  (unknownCompartment1)
   Genes: TGME49_315770
   Note: Included by getKEGGModelForOrganism (using HMMs)

13. (6E,10E)-geranyllinalool,[reduced NADPH---hemoprotein reductase]:oxygen oxidoreductase
   Oxygen + [Reduced NADPH---hemoprotein reductase] + (E,E)-Geranyllinalool <=> 2 H2O + [Oxidized NADPH---hemoprotein reductase] + (E,E)-4,8,12-Trimethyltrideca-1,3,7,11-tetraene + But-3-en-2-one  (unknownCompartment1)
   Genes: TGME49_315770
   Note: Included by getKEGGModelForOrganism (using HMMs)

14. ent-sandaracopimaradiene,NADPH:oxygen oxidoreductase (ent-sandaracopimaradien-3beta-ol forming)
   Oxygen + [Reduced NADPH---hemoprotein reductase] + (+)-Sandaracopimaradiene <=> H2O + [Oxidized NADPH---hemoprotein reductase] + ent-Sandaracopimaradien-3beta-ol  (unknownCompartment1)
   Genes: TGME49_315770
   Note: Included by getKEGGModelForOrganism (using HMMs)

15. ent-sandaracopimaradien-3beta-ol,[reduced NADPH---hemoprotein reductase]:oxygen oxidoreductase (oryzalexin E forming)
   Oxygen + [Reduced NADPH---hemoprotein reductase] + ent-Sandaracopimaradien-3beta-ol <=> H2O + [Oxidized NADPH---hemoprotein reductase] + Oryzalexin E  (unknownCompartment1)
   Genes: TGME49_315770
   Note: Included by getKEGGModelForOrganism (using HMMs)

16. ent-sandaracopimaradien-3beta-ol,[reduced NADPH---hemoprotein reductase]:oxygen oxidoreductase (oryzalexin D forming)
   Oxygen + [Reduced NADPH---hemoprotein reductase] + ent-Sandaracopimaradien-3beta-ol <=> H2O + [Oxidized NADPH---hemoprotein reductase] + Oryzalexin D  (unknownCompartment1)
   Genes: TGME49_315770
   Note: Included by getKEGGModelForOrganism (using HMMs)

17. ent-isokaurene,[reduced NADPH---hemoprotein reductase]:oxygen oxidoreductase
   Oxygen + [Reduced NADPH---hemoprotein reductase] + ent-2alpha-Hydroxyisokaurene <=> H2O + [Oxidized NADPH---hemoprotein reductase] + ent-2alpha,3alpha-Dihydroxyisokaurene  (unknownCompartment1)
   Genes: TGME49_315770
   Note: Included by getKEGGModelForOrganism (using HMMs)

18. 9beta-pimara7,15-diene,[reduced NADPH---hemoprotein reductase]:oxygen oxidoreductase (9beta-pimara-7,15-diene-3beta-ol forming)
   Oxygen + [Reduced NADPH---hemoprotein reductase] + 9beta-Pimara-7,15-diene <=> H2O + [Oxidized NADPH---hemoprotein reductase] + 9beta-Pimara-7,15-diene-3beta-ol  (unknownCompartment1)
   Genes: TGME49_315770
   Note: Included by getKEGGModelForOrganism (using HMMs)

19. ent-cassa-12,15-diene,[reduced NADPH---hemoprotein reductase]:oxygen oxidoreductase (ent-3beta-hydroxycassa-12,15-dien-2-one forming)
   3 Oxygen + 3 [Reduced NADPH---hemoprotein reductase] + ent-Cassa-12,15-diene <=> 4 H2O + 3 [Oxidized NADPH---hemoprotein reductase] + ent-3beta-Hydroxycassa-12,15-dien-2-one  (unknownCompartment1)
   Genes: TGME49_315770
   Note: Included by getKEGGModelForOrganism (using HMMs)

20. 3beta-hydroxy-9beta-pimara-7,15-diene-19,6beta-olide:NAD+ oxidoreductase
   NAD+ + 3beta-Hydroxy-9beta-pimara-7,15-diene-19,6beta-olide <=> NADH + H+ + Momilactone A  (unknownCompartment1)
   Genes: TGME49_294820 or TGME49_217740 or TGME49_271888 or TGME49_269120 or HAD2SCP2 [TGME49_234570] or TGME49_313050 or TGME49_269400 or TGME49_226300 or TGME49_260460 or TGME49_306450
   Note: Included by getKEGGModelForOrganism (using HMMs)

21. 3beta-hydroxy-9beta-pimara-7,15-diene-19,6beta-olide:NADP+ oxidoreductase
   NADP+ + 3beta-Hydroxy-9beta-pimara-7,15-diene-19,6beta-olide <=> NADPH + H+ + Momilactone A  (unknownCompartment1)
   Genes: TGME49_294820 or TGME49_217740 or TGME49_271888 or TGME49_269120 or HAD2SCP2 [TGME49_234570] or TGME49_313050 or TGME49_269400 or TGME49_226300 or TGME49_260460 or TGME49_306450
   Note: Included by getKEGGModelForOrganism (using HMMs)